A KEGG organism pathway
Organism: Nitratidesulfovibrio vulgaris DP4 (Prokaryotes > Bacteria > Thermodesulfobacteriota > Nitratidesulfovibrio)
Genes are placed on KEGG's reference pathway by orthology. The organism may not use every step.

## Interactions and regulation (reference wiring, genes placed by orthology)
* Key: -> activation, -| inhibition, => induced expression, =| repressed expression, --- binding, -+- dissociation, ..> indirect effect, -/- lost interaction, ... state change.
* Orthophosphate is linked to the complex of Dvul_0592 [pstB]/Dvul_1910 [pstB] + Dvul_0591 [pstA]/Dvul_0763 [pstA] + Dvul_0590 [pstC]/Dvul_0764 [pstC] + Dvul_0589 [pstS]/Dvul_0765 [pstS] (relation type not given)
* Tungstate is linked to the complex of Dvul_2223 [tupC] + Dvul_2224 [tupB] + Dvul_2010 [tupA]/Dvul_2225 [tupA] (relation type not given)
* L-Glutamine is linked to the complex of Dvul_2857 [glnQ] + Dvul_2856 [glnP] + Dvul_2855 [glnH] (relation type not given)
* Orthophosphoric monoester is linked to the complex of Dvul_1231 [phnC] + Dvul_1232 [phnE]/Dvul_1233 [phnE] + Dvul_1230 [phnD] (relation type not given)
* Capsular polysaccharide is linked to the complex of Dvul_2581 [kpsM] + Dvul_2582 [kpsT] + Dvul_2583 [kpsE] (relation type not given)
* Lipopolysaccharide is linked to the complex of Dvul_3032 [wzt] + Dvul_3031 [wzm] (relation type not given)
* Spermidine/Putrescine is linked to the complex of Dvul_2864 [potA] + Dvul_2865 [potB] + Dvul_2866 [potC] + Dvul_2867 [potD] (relation type not given)
* Molybdate is linked to the complex of Dvul_0753 [modF] + Dvul_2789 [modC] + Dvul_2788 [modB] + Dvul_2791 [modA] (relation type not given)
* Lipoprotein is linked to the complex of Dvul_0890 [lolD] + Dvul_0889 [lolC_E_F] (relation type not given)
* Lipopolysaccharide is linked to the complex of Dvul_1506 [lptB] + Dvul_1424 [lptG] + Dvul_1425 [lptF] (relation type not given)
* Heme is linked to the complex of Dvul_1944 [ccmA] + Dvul_1945 [ccmB] + Dvul_1946 [ccmC] (relation type not given)
* Betaine/Choline/L-Proline is linked to the complex of Dvul_0956 [proV] + Dvul_0957 [proW] + Dvul_0958 [proX] (relation type not given)
* L-Valine/L-Leucine/L-Isoleucine is linked to the complex of Dvul_0566 [livF]/Dvul_2250 [livF]/Dvul_2393 [livF] + Dvul_0565 [livG]/Dvul_2251 [livG]/Dvul_2394 [livG] + Dvul_0564 [livM]/Dvul_2252 [livM]/Dvul_2395 [livM] + Dvul_0563 [livH]/Dvul_2253 [livH]/Dvul_2396 [livH] + Dvul_0562 [livK] group (Dvul_0562 [livK], Dvul_2232 [livK], Dvul_2254 [livK], Dvul_2369 [livK], Dvul_2397 [livK]) (relation type not given)
* Phospholipid is linked to the complex of Dvul_1817 [mlaF]/Dvul_2343 [mlaF] + Dvul_1816 [mlaE]/Dvul_2342 [mlaE] + Dvul_1819 [mlaC] + Dvul_1818 [mlaD]/Dvul_2344 [mlaD] (relation type not given)
* Adenosine/Inosine/Uridine is linked to the complex of Dvul_1927 [bmpA] + Dvul_1925 [nupC] + Dvul_1924 [nupA] + Dvul_1926 [nupB] (relation type not given)
* Zinc cation is linked to the complex of Dvul_1726 [znuC] + Dvul_1727 [znuB] + Dvul_1725 [znuA]/Dvul_2860 [znuA] (relation type not given)
* Cobalt ion is linked to the complex of Dvul_1937 [cbiQ] + Dvul_1936 [cbiM] + Dvul_1938 [cbiO] (relation type not given)
* Nickel is linked to the complex of Dvul_1937 [cbiQ] + Dvul_1936 [cbiM] + Dvul_1938 [cbiO] + Dvul_0540 [cbiK]/Dvul_2036 [cbiK] (relation type not given)
* Biotin is linked to the complex of Dvul_0457 [bioN] + Dvul_0477 [bioM] + Dvul_0476 [bioY] (relation type not given)
* Biotin is linked to Dvul_0476 [bioY] (relation type not given)
* sn-Glycerol 3-phosphate is linked to the complex of Dvul_0225 [ugpC] + Dvul_0222 [ugpE] + Dvul_0223 [ugpA] + Dvul_0224 [ugpB] (relation type not given)

## Genes
* Dvul_2010: ABC transporter, periplasmic substrate-binding protein, putative [K05772]
* Dvul_2225: ABC transporter, periplasmic substrate-binding protein [K05772]
* Dvul_2224: binding-protein-dependent transport systems inner membrane component [K05773]
* Dvul_2223: carbohydrate ABC transporter ATP-binding protein, CUT1 family [K06857; EC 7.3.2.6]
* Dvul_2791: molybdenum ABC transporter, periplasmic molybdate-binding protein [K02020]
* Dvul_2788: molybdate ABC transporter, inner membrane subunit [K02018]
* Dvul_2789: ABC transporter related protein [K02017; EC 7.3.2.5]
* Dvul_0753: ABC transporter related protein [K05776]
* Dvul_2867: extracellular solute-binding protein, family 1 [K11069]
* Dvul_2866: binding-protein-dependent transport systems inner membrane component [K11070]
* Dvul_2865: binding-protein-dependent transport systems inner membrane component [K11071]
* Dvul_2864: spermidine/putrescine ABC transporter ATPase subunit [K11072; EC 7.6.2.11]
* Dvul_0958: Substrate-binding region of ABC-type glycine betaine transport system [K02002]
* Dvul_0957: binding-protein-dependent transport systems inner membrane component [K02001]
* Dvul_0956: glycine betaine/L-proline ABC transporter, ATPase subunit [K02000; EC 7.6.2.9]
* Dvul_1819: toluene tolerance family protein [K07323]
* Dvul_1818: Mammalian cell entry related domain protein [K02067]
* Dvul_2344: Mammalian cell entry related domain protein [K02067]
* Dvul_1816: protein of unknown function DUF140 [K02066]
* Dvul_2342: protein of unknown function DUF140 [K02066]
* Dvul_1817: ABC transporter related protein [K02065]
* Dvul_2343: ABC transporter related protein [K02065]
* Dvul_1927: nucleoside-binding protein [K07335]
* Dvul_1926: nucleoside ABC transporter membrane protein [K23535]
* Dvul_1925: nucleoside ABC transporter membrane protein [K23536]
* Dvul_1924: nucleoside ABC transporter ATP-binding protein [K23537]
* Dvul_0224: carbohydrate ABC transporter substrate-binding protein, CUT1 family [K05813]
* Dvul_0223: carbohydrate ABC transporter membrane protein 1, CUT1 family [K05814]
* Dvul_0222: carbohydrate ABC transporter membrane protein 2, CUT1 family [K05815]
* Dvul_0225: carbohydrate ABC transporter ATP-binding protein, CUT1 family [K05816; EC 7.6.2.10]
* Dvul_0589: phosphate ABC transporter substrate-binding protein, PhoT family [K02040]
* Dvul_0765: phosphate ABC transporter substrate-binding protein, PhoT family [K02040]
* Dvul_0590: phosphate ABC transporter membrane protein 1, PhoT family [K02037]
* Dvul_0764: phosphate ABC transporter membrane protein 1, PhoT family [K02037]
* Dvul_0591: phosphate ABC transporter membrane protein 2, PhoT family [K02038]
* Dvul_0763: phosphate ABC transporter membrane protein 2, PhoT family [K02038]
* Dvul_0592: phosphate ABC transporter ATP-binding protein, PhoT family [K02036; EC 7.3.2.1]
* Dvul_1910: phosphate ABC transporter ATP-binding protein, PhoT family [K02036; EC 7.3.2.1]
* Dvul_1230: phosphonate ABC transporter, periplasmic phosphonate-binding protein [K02044]
* Dvul_1232: phosphonate ABC transporter, inner membrane subunit [K02042]
* Dvul_1233: phosphonate ABC transporter, inner membrane subunit [K02042]
* Dvul_1231: phosphonate ABC transporter, ATPase subunit [K02041; EC 7.3.2.2]
* Dvul_2855: amino acid ABC transporter substrate-binding protein, PAAT family [K10036]
* Dvul_2856: amino acid ABC transporter membrane protein, PAAT family [K10037]
* Dvul_2857: amino acid ABC transporter ATP-binding protein, PAAT family [K10038; EC 7.4.2.1]
* Dvul_0562: amino acid/amide ABC transporter substrate-binding protein, HAAT family [K01999]
* Dvul_2232: amino acid/amide ABC transporter substrate-binding protein, HAAT family [K01999]
* Dvul_2254: amino acid/amide ABC transporter substrate-binding protein, HAAT family [K01999]
* Dvul_2369: amino acid/amide ABC transporter substrate-binding protein, HAAT family [K01999]
* Dvul_2397: L-leucine-binding protein / L-valine-binding protein / L-isoleucine-binding protein [K01999]
* Dvul_0563: amino acid/amide ABC transporter membrane protein 1, HAAT family [K01997]
* Dvul_2253: amino acid/amide ABC transporter membrane protein 1, HAAT family [K01997]
* Dvul_2396: L-leucine ABC transporter membrane protein / L-isoleucine ABC transporter membrane protein / L-valine ABC transporter membrane protein [K01997]
* Dvul_0564: amino acid/amide ABC transporter membrane protein 2, HAAT family [K01998]
* Dvul_2252: amino acid/amide ABC transporter membrane protein 2, HAAT family [K01998]
* Dvul_2395: L-isoleucine ABC transporter membrane protein / L-valine ABC transporter membrane protein / L-leucine ABC transporter membrane protein [K01998]
* Dvul_0565: amino acid/amide ABC transporter ATP-binding protein 1, HAAT family [K01995]
* Dvul_2251: amino acid/amide ABC transporter ATP-binding protein 1, HAAT family [K01995]
* Dvul_2394: amino acid/amide ABC transporter ATP-binding protein 1, HAAT family [K01995]
* Dvul_0566: amino acid/amide ABC transporter ATP-binding protein 2, HAAT family [K01996]
* Dvul_2250: amino acid/amide ABC transporter ATP-binding protein 2, HAAT family [K01996]
* Dvul_2393: amino acid/amide ABC transporter ATP-binding protein 2, HAAT family [K01996]
* Dvul_0845: extracellular solute-binding protein, family 5 [K13893]
* Dvul_0844: binding-protein-dependent transport systems inner membrane component [K13894]
* Dvul_0843: binding-protein-dependent transport systems inner membrane component [K13895]
* Dvul_0842: ABC transporter related protein [K13896]
* Dvul_1725: periplasmic solute binding protein [K09815]
* Dvul_2860: periplasmic solute binding protein [K09815]
* Dvul_1727: ABC-3 protein [K09816]
* Dvul_1726: ABC transporter related protein [K09817; EC 7.2.2.20]
* Dvul_1936: cobalamin (vitamin B12) biosynthesis CbiM protein [K02007]
* Dvul_1937: cobalt ABC transporter, inner membrane subunit CbiQ [K02008]
* Dvul_1938: ABC transporter related protein [K02006]
* Dvul_0540: conserved hypothetical protein [K10094]
* Dvul_2036: conserved hypothetical protein [K10094]
* Dvul_1922: conserved hypothetical protein [K16915]
* Dvul_2037: conserved hypothetical protein [K16915]
* Dvul_0476: BioY protein [K03523]
* Dvul_0457: putative cobalt transport system permease protein [K16783]
* Dvul_0477: ABC transporter related protein [K16784; EC 7.6.2.-]
* Dvul_2583: capsule polysaccharide export protein-like protein [K10107]
* Dvul_2581: ABC-2 type transporter [K09688]
* Dvul_2582: ABC transporter related protein [K09689; EC 7.6.2.12]
* Dvul_3031: ABC-2 type transporter [K09690]
* Dvul_3032: ABC transporter related protein [K09691; EC 7.5.2.14]
* Dvul_0889: lipoprotein releasing system, transmembrane protein, LolC/E family [K09808]
* Dvul_0890: ABC transporter related protein [K09810; EC 7.6.2.-]
* Dvul_1946: cytochrome c assembly protein [K02195]
* Dvul_1945: cytochrome c-type biogenesis protein CcmB [K02194]
* Dvul_1944: ABC transporter related protein [K02193; EC 7.6.2.5]
* Dvul_1425: permease YjgP/YjgQ family protein [K07091]
* Dvul_1424: permease YjgP/YjgQ family protein [K11720]
* Dvul_1506: ABC transporter related protein [K06861; EC 7.5.2.5]
* Dvul_0023: cell division protein FtsX [K09811]
* Dvul_0022: cell division ATP-binding protein FtsE [K09812]
* Dvul_1416: ABC transporter related protein [K11085; EC 7.5.2.6]
* Dvul_1977: ABC transporter related protein [K12541]

Name of this pathway: ABC transporters - Nitratidesulfovibrio vulgaris DP4
KEGG pathway dvl02010
Class: Environmental Information Processing > Membrane transport
